# Nucleotide metabolism - Streptococcus intermedius B196
KEGG pathway sib01232
Organism: Streptococcus intermedius B196 (Prokaryotes > Bacteria > Bacilli > Streptococcus)
Derived from the reference map by orthology, which does not show that the pathway is active here.
Class: Pathway map

## Deoxyribonucleotide biosynthesis, ADP/GDP/CDP/UDP => dATP/dGTP/dCTP/dUTP (module M00053, complete in this genome)
1. ADP => dADP. dADP + Thioredoxin disulfide + H2O <=> Thioredoxin + ADP (R02017, EC 1.17.4.1). Catalysed by ribonucleoside-diphosphate reductase alpha chain: nrdE (SIR_1044); ribonucleoside-diphosphate reductase beta chain: nrdF (SIR_1046).
2. dADP <=> dATP. ATP + dADP <=> ADP + dATP (R01137, EC 2.7.4.6). Catalysed by nucleoside-diphosphate kinase: ndk (SIR_0874).
3. New starting compound: GDP => dGDP. dGDP + Thioredoxin disulfide + H2O <=> GDP + Thioredoxin (R02019, EC 1.17.4.1). Catalysed by ribonucleoside-diphosphate reductase alpha chain: nrdE; ribonucleoside-diphosphate reductase beta chain: nrdF.
4. dGDP <=> dGTP. ATP + dGDP <=> ADP + dGTP (R01857, EC 2.7.4.6). Catalysed by nucleoside-diphosphate kinase: ndk.
5. New starting compound: CDP => dCDP. dCDP + Thioredoxin disulfide + H2O <=> Thioredoxin + CDP (R02024, EC 1.17.4.1). Catalysed by ribonucleoside-diphosphate reductase alpha chain: nrdE; ribonucleoside-diphosphate reductase beta chain: nrdF.
6. dCDP <=> dCTP. ATP + dCDP <=> ADP + dCTP (R02326, EC 2.7.4.6). Catalysed by nucleoside-diphosphate kinase: ndk.
7. New starting compound: UDP <=> dUDP. dUDP + Thioredoxin disulfide + H2O <=> Thioredoxin + UDP (R02018, EC 1.17.4.1). Catalysed by ribonucleoside-diphosphate reductase alpha chain: nrdE; ribonucleoside-diphosphate reductase beta chain: nrdF.
8. dUDP <=> dUTP. ATP + dUDP <=> ADP + dUTP (R02331, EC 2.7.4.6). Catalysed by nucleoside-diphosphate kinase: ndk.

## Pyrimidine deoxyribonucleotide biosynthesis, UDP => dTTP (module M00938, complete in this genome)
1. UDP <=> dUDP. Reaction R02018 (nrdE, nrdF), as in step 7 of module M00053.
2. dUDP <=> dUTP. Reaction R02331 (ndk), as in step 8 of module M00053.
3. dUTP => dUMP. dUTP + H2O <=> dUMP + Diphosphate (R02100, EC 3.6.1.23). Catalysed by dUTP diphosphatase: dut (SIR_1689).
4. dUMP => dTMP. dUMP + 5,10-Methylenetetrahydrofolate <=> Dihydrofolate + dTMP (R02101, EC 2.1.1.45). Catalysed by thymidylate synthase: thyA (SIR_0896).
5. dTMP => dTDP. ATP + dTMP <=> ADP + dTDP (R02094, EC 2.7.4.9). Catalysed by dTMP kinase: tmk (SIR_1216).
6. dTDP <=> dTTP. ATP + dTDP <=> ADP + dTTP (R02093, EC 2.7.4.6). Catalysed by nucleoside-diphosphate kinase: ndk.

## Guanine ribonucleotide biosynthesis, IMP => GDP,GTP (module M00050, complete in this genome)
1. IMP => Xanthosine 5'-phosphate. IMP + NAD+ + H2O <=> Xanthosine 5'-phosphate + NADH + H+ (R01130, EC 1.1.1.205). Catalysed by IMP dehydrogenase: guaB (SIR_1890).
2. Xanthosine 5'-phosphate => GMP. ATP + Xanthosine 5'-phosphate + Ammonia <=> AMP + Diphosphate + GMP (R01230, EC 6.3.5.2). Catalysed by GMP synthase (glutamine-hydrolysing): guaA (SIR_0775). Alternatively: ATP + Xanthosine 5'-phosphate + L-Glutamine + H2O <=> AMP + Diphosphate + GMP + L-Glutamate (R01231, EC 6.3.5.2). Catalysed by GMP synthase (glutamine-hydrolysing): guaA.
3. GMP <=> GDP. ATP + GMP <=> ADP + GDP (R00332, EC 2.7.4.8). Catalysed by guanylate kinase: gmk (SIR_1300).
4. GDP <=> GTP. ATP + GDP <=> ADP + GTP (R00330, EC 2.7.4.6). Catalysed by nucleoside-diphosphate kinase: ndk.

## Pyrimidine ribonucleotide biosynthesis, UMP => UDP/UTP,CDP/CTP (module M00052, complete in this genome)
1. UMP <=> UDP. ATP + UMP <=> ADP + UDP (R00158, EC 2.7.4.22). Catalysed by uridylate kinase: pyrH (SIR_1161).
2. UDP <=> UTP. ATP + UDP <=> ADP + UTP (R00156, EC 2.7.4.6). Catalysed by nucleoside-diphosphate kinase: ndk.
3. UTP => CTP. ATP + UTP + Ammonia <=> ADP + Orthophosphate + CTP (R00571, EC 6.3.4.2). Catalysed by CTP synthase: pyrG2 (SIR_1514). Alternatively: ATP + UTP + L-Glutamine + H2O <=> ADP + Orthophosphate + CTP + L-Glutamate (R00573, EC 6.3.4.2). Catalysed by CTP synthase: pyrG2.
4. CTP <=> CDP. ATP + CDP <=> ADP + CTP (R00570, EC 2.7.4.6). Catalysed by nucleoside-diphosphate kinase: ndk.

## Adenine ribonucleotide biosynthesis, IMP => ADP,ATP (module M00049, complete in this genome)
1. IMP => N6-(1,2-Dicarboxyethyl)-AMP. GTP + IMP + L-Aspartate <=> GDP + Orthophosphate + N6-(1,2-Dicarboxyethyl)-AMP (R01135, EC 6.3.4.4). Catalysed by adenylosuccinate synthase: purA (SIR_0149).
2. N6-(1,2-Dicarboxyethyl)-AMP => AMP. N6-(1,2-Dicarboxyethyl)-AMP <=> Fumarate + AMP (R01083, EC 4.3.2.2). Catalysed by adenylosuccinate lyase: purB (SIR_0067).
3. AMP <=> ADP. ATP + AMP <=> 2 ADP (R00127, EC 2.7.4.3). Catalysed by adenylate kinase: adk (SIR_1739).
4. ADP <=> ATP. ATP + NDP <=> ADP + Nucleoside triphosphate (R00331, EC 2.7.4.6). Catalysed by nucleoside-diphosphate kinase: ndk.

## Further reactions
Inosine <=> Hypoxanthine. Inosine + Orthophosphate <=> Hypoxanthine + alpha-D-Ribose 1-phosphate (R01863, EC 2.4.2.1). Catalysed by purine-nucleoside phosphorylase: punA (SIR_1020); purine-nucleoside phosphorylase: deoD (SIR_1019).
Guanosine <=> Guanine. Guanosine + Orthophosphate <=> Guanine + alpha-D-Ribose 1-phosphate (R02147, EC 2.4.2.1). Catalysed by purine-nucleoside phosphorylase: punA; purine-nucleoside phosphorylase: deoD.
Adenine <=> AMP. AMP + Diphosphate <=> Adenine + 5-Phospho-alpha-D-ribose 1-diphosphate (R00190, EC 2.4.2.7). Catalysed by adenine phosphoribosyltransferase: apt (SIR_0503).
Hypoxanthine => IMP. IMP + Diphosphate <=> Hypoxanthine + 5-Phospho-alpha-D-ribose 1-diphosphate (R01132, EC 2.4.2.8). Catalysed by hypoxanthine phosphoribosyltransferase: hpt (SIR_0013).
GMP => IMP. IMP + Ammonia + NADP+ <=> GMP + NADPH + H+ (R01134, EC 1.7.1.7). Catalysed by GMP reductase: guaC (SIR_0789).
Deoxyguanosine <=> Guanine. Deoxyguanosine + Orthophosphate <=> Guanine + 2-Deoxy-D-ribose 1-phosphate (R01969, EC 2.4.2.1). Catalysed by purine-nucleoside phosphorylase: punA; purine-nucleoside phosphorylase: deoD.
Guanine => GMP. GMP + Diphosphate <=> Guanine + 5-Phospho-alpha-D-ribose 1-diphosphate (R01229, EC 2.4.2.22, 2.4.2.8). Catalysed by hypoxanthine phosphoribosyltransferase: hpt; xanthine phosphoribosyltransferase: xpt (SIR_0788).
dGMP <=> dGDP. ATP + dGMP <=> ADP + dGDP (R02090, EC 2.7.4.8). Catalysed by guanylate kinase: gmk.
Uracil => UMP. UMP + Diphosphate <=> Uracil + 5-Phospho-alpha-D-ribose 1-diphosphate (R00966, EC 2.4.2.9). Catalysed by uracil phosphoribosyltransferase: upp (SIR_1226); pyrimidine operon attenuation protein / uracil phosphoribosyltransferase: pyrR (SIR_0869).
UMP => Uridine. UMP + H2O <=> Uridine + Orthophosphate (R00963, EC 3.1.3.-). Catalysed by pyrimidine 5'-nucleotidase: SIR_1859.
Uridine => UMP. ATP + Uridine <=> ADP + UMP (R00964, EC 2.7.1.48). Catalysed by uridine kinase: udk (SIR_0633), SIR_1761.
Uridine => UMP. GTP + Uridine <=> GDP + UMP (R00968, EC 2.7.1.48). Catalysed by uridine kinase: udk, SIR_1761.
Uridine <=> Uracil. Uridine + Orthophosphate <=> Uracil + alpha-D-Ribose 1-phosphate (R01876, EC 2.4.2.2). Catalysed by pyrimidine-nucleoside phosphorylase: pdp (SIR_0852).
CMP => Cytidine. CMP + H2O <=> Cytidine + Orthophosphate (R00511, EC 3.1.3.-). Catalysed by pyrimidine 5'-nucleotidase: SIR_1859.
Cytidine => CMP. ATP + Cytidine <=> ADP + CMP (R00513, EC 2.7.1.48). Catalysed by uridine kinase: udk, SIR_1761.
CMP <=> CDP. ATP + CMP <=> ADP + CDP (R00512, EC 2.7.4.25). Catalysed by CMP/dCMP kinase: cmk (SIR_0625).
Cytidine => CMP. GTP + Cytidine <=> GDP + CMP (R00517, EC 2.7.1.48). Catalysed by uridine kinase: udk, SIR_1761.
Cytidine <=> Cytosine. Cytidine + Orthophosphate <=> Cytosine + alpha-D-Ribose 1-phosphate (R02296, EC 2.4.2.2). Catalysed by pyrimidine-nucleoside phosphorylase: pdp.
dCMP => dUMP. dCMP + H2O <=> dUMP + Ammonia (R01663, EC 3.5.4.12). Catalysed by dCMP deaminase: SIR_0826.
dUMP => dUDP. ATP + dUMP <=> ADP + dUDP (R02098, EC 2.7.4.9). Catalysed by dTMP kinase: tmk.
dUMP => Deoxyuridine. dUMP + H2O <=> Deoxyuridine + Orthophosphate (R02102, EC 3.1.3.-). Catalysed by pyrimidine 5'-nucleotidase: SIR_1859.
Deoxyuridine => dUMP. ATP + Deoxyuridine <=> ADP + dUMP (R02099, EC 2.7.1.21). Catalysed by thymidine kinase: tdk (SIR_0784).
dCMP => Deoxycytidine. dCMP + H2O <=> Deoxycytidine + Orthophosphate (R01664, EC 3.1.3.-). Catalysed by pyrimidine 5'-nucleotidase: SIR_1859.
dCMP <=> dCDP. ATP + dCMP <=> ADP + dCDP (R01665, EC 2.7.4.25). Catalysed by CMP/dCMP kinase: cmk.
dTMP => Thymidine. dTMP + H2O <=> Thymidine + Orthophosphate (R01569, EC 3.1.3.-). Catalysed by pyrimidine 5'-nucleotidase: SIR_1859.
Thymidine => dTMP. ATP + Thymidine <=> ADP + dTMP (R01567, EC 2.7.1.21). Catalysed by thymidine kinase: tdk.
Thymidine <=> Thymine. Thymidine + Orthophosphate <=> Thymine + 2-Deoxy-D-ribose 1-phosphate (R01570, EC 2.4.2.2). Catalysed by pyrimidine-nucleoside phosphorylase: pdp.
Adenosine <=> Adenine. Adenosine + Orthophosphate <=> Adenine + alpha-D-Ribose 1-phosphate (R01561, EC 2.4.2.1). Catalysed by purine-nucleoside phosphorylase: punA; purine-nucleoside phosphorylase: deoD.
Xanthine => Xanthosine 5'-phosphate. Xanthosine 5'-phosphate + Diphosphate <=> Xanthine + 5-Phospho-alpha-D-ribose 1-diphosphate (R02142, EC 2.4.2.22, 2.4.2.8). Catalysed by hypoxanthine phosphoribosyltransferase: hpt; xanthine phosphoribosyltransferase: xpt.
Xanthosine <=> Xanthine. Xanthosine + Orthophosphate <=> Xanthine + alpha-D-Ribose 1-phosphate (R02297, EC 2.4.2.1). Catalysed by purine-nucleoside phosphorylase: punA; purine-nucleoside phosphorylase: deoD.
ATP => dATP. ATP + Formate <=> dATP + CO2 + H2O (R11634, EC 1.1.98.6). Catalysed by ribonucleoside-triphosphate reductase (formate): nrdD (SIR_1792).
GTP => dGTP. GTP + Formate <=> dGTP + CO2 + H2O (R11633, EC 1.1.98.6). Catalysed by ribonucleoside-triphosphate reductase (formate): nrdD.
UTP => dUTP. UTP + Formate <=> dUTP + CO2 + H2O (R11635, EC 1.1.98.6). Catalysed by ribonucleoside-triphosphate reductase (formate): nrdD.
CTP => dCTP. CTP + Formate <=> dCTP + CO2 + H2O (R11636, EC 1.1.98.6). Catalysed by ribonucleoside-triphosphate reductase (formate): nrdD.
XTP => Xanthosine 5'-phosphate. XTP + H2O <=> Xanthosine 5'-phosphate + Diphosphate (R02720, EC 3.6.1.66). Catalysed by XTP/dITP diphosphohydrolase: SIR_0374.
dIDP <=> dITP. ATP + dIDP <=> ADP + dITP (R03530, EC 2.7.4.6). Catalysed by nucleoside-diphosphate kinase: ndk.
dITP => 2'-Deoxyinosine 5'-phosphate. dITP + H2O <=> 2'-Deoxyinosine 5'-phosphate + Diphosphate (R03531, EC 3.6.1.66). Catalysed by XTP/dITP diphosphohydrolase: SIR_0374.
Deoxyinosine <=> Hypoxanthine. Deoxyinosine + Orthophosphate <=> Hypoxanthine + 2-Deoxy-D-ribose 1-phosphate (R02748, EC 2.4.2.1). Catalysed by purine-nucleoside phosphorylase: punA; purine-nucleoside phosphorylase: deoD.
IDP <=> ITP. ATP + IDP <=> ADP + ITP (R00722, EC 2.7.4.6). Catalysed by nucleoside-diphosphate kinase: ndk.
dAMP <=> dADP. ATP + dAMP <=> ADP + dADP (R01547, EC 2.7.4.3). Catalysed by adenylate kinase: adk.
Deoxyadenosine <=> Adenine. Deoxyadenosine + Orthophosphate <=> Adenine + 2-Deoxy-D-ribose 1-phosphate (R02557, EC 2.4.2.1). Catalysed by purine-nucleoside phosphorylase: punA; purine-nucleoside phosphorylase: deoD.

## Modules complete in this genome
Adenine ribonucleotide biosynthesis, IMP => ADP,ATP (M00049)
Guanine ribonucleotide biosynthesis, IMP => GDP,GTP (M00050)
Pyrimidine ribonucleotide biosynthesis, UMP => UDP/UTP,CDP/CTP (M00052)
Deoxyribonucleotide biosynthesis, ADP/GDP/CDP/UDP => dATP/dGTP/dCTP/dUTP (M00053)
Pyrimidine deoxyribonucleotide biosynthesis, UDP => dTTP (M00938)
